One subsystem of model_spneumoniaeR6 (BioSystemsUM/BioISO), a genome-scale metabolic model of an organism or community that the file does not name: 13 reactions and 8 genes.

reaction | equation | compartment | EC | gene rule | PMID
5,10-Methylenetetrahydrofolate+Glycine+H2O=>Tetrahydrofolate+L-Serine | H2O + 5,10-Methylenetetrahydrofolate + Glycine → Tetrahydrofolate + L-Serine | cytoplasmic | 2.1.2.1 | glyA [spr0928] | -
Tetrahydrofolate+Formate+ATP=>ADP+Orthophosphate+10-Formyltetrahydrofolate | Formate + Tetrahydrofolate + ATP → Orthophosphate + ADP + 10-Formyltetrahydrofolate | cytoplasmic | 6.3.4.3 | fhs [spr1109] | -
10-Formyltetrahydrofolate+1-(5'-Phosphoribosyl)-5-amino-4-imidazolecarboxamide=>Tetrahydrofolate+1-(5'-Phosphoribosyl)-5-formamido-4-imidazolecarboxamide | 10-Formyltetrahydrofolate + 1-(5'-Phosphoribosyl)-5-amino-4-imidazolecarboxamide → Tetrahydrofolate + 1-(5'-Phosphoribosyl)-5-formamido-4-imidazolecarboxamide | cytoplasmic | 2.1.2.3 | purH [spr0051] | -
10-Formyltetrahydrofolate+5'-Phosphoribosylglycinamide=>Tetrahydrofolate+5'-Phosphoribosyl-N-formylglycinamide | 5'-Phosphoribosylglycinamide + 10-Formyltetrahydrofolate → Tetrahydrofolate + 5'-Phosphoribosyl-N-formylglycinamide | cytoplasmic | 2.1.2.2 | purN [spr0049] | -
5,10-Methenyltetrahydrofolate+H2O<=>10-Formyltetrahydrofolate+H+ | H2O + 5,10-Methenyltetrahydrofolate ⇌ H+ + 10-Formyltetrahydrofolate | cytoplasmic | 3.5.4.9 | folD [spr0729] | -
dUMP+5,10-Methylenetetrahydrofolate=>Dihydrofolate+dTMP | 5,10-Methylenetetrahydrofolate + dUMP → dTMP + Dihydrofolate | cytoplasmic | 2.1.1.45 | thyA [spr0585] | -
Dihydrofolate+NADPH+H+=>Tetrahydrofolate+NADP+ | H+ + Dihydrofolate + NADPH → Tetrahydrofolate + NADP+ | cytoplasmic | 1.5.1.3 | dfr [spr1429] | -
Dihydrofolate+NADH+H+=>Tetrahydrofolate+NAD+ | NADH + H+ + Dihydrofolate → Tetrahydrofolate + NAD+ | cytoplasmic | 1.5.1.3 | dfr [spr1429] | -
5,10-Methylenetetrahydrofolate+NADP+<=>5,10-Methenyltetrahydrofolate+NADPH | NADP+ + 5,10-Methylenetetrahydrofolate ⇌ 5,10-Methenyltetrahydrofolate + NADPH | cytoplasmic | 1.5.1.5 | fhs [spr1109] or folD [spr0729] | -
Folate+2NADH+2H+=>Tetrahydrofolate+2NAD+ | 2 NADH + Folate + 2 H+ → Tetrahydrofolate + 2 NAD+ | cytoplasmic | 1.5.1.3 | dfr [spr1429] | -
5,10-Methylenetetrahydrofolate+NADPH+H+=>5-Methyltetrahydrofolate+NADP+ | H+ + 5,10-Methylenetetrahydrofolate + NADPH → NADP+ + 5-Methyltetrahydrofolate | cytoplasmic | 1.5.1.20 | metF [spr0515] | -
5-Methyltetrahydrofolate+L-Homocysteine=>Tetrahydrofolate+L-Methionine | L-Homocysteine + 5-Methyltetrahydrofolate → Tetrahydrofolate + L-Methionine | cytoplasmic | 2.1.1.13 | - | -
5,10-Methylenetetrahydrofolate+NADH+H+=>5-Methyltetrahydrofolate+NAD+ | NADH + H+ + 5,10-Methylenetetrahydrofolate → 5-Methyltetrahydrofolate + NAD+ | cytoplasmic | 1.5.1.20 | metF [spr0515] | -

Genes: fhs, purH, glyA, purN, thyA, folD, dfr, metF

Subsystem: One carbon pool by folate